Pathway: Ascorbate and aldarate metabolism - Coxiella burnetii RSA 493
KEGG pathway cbu00053
Organism: Coxiella burnetii RSA 493 (Prokaryotes > Bacteria > other Gammaproteobacteria > Coxiella)
The steps and any description are KEGG's general ones. This genome's genes are matched to them by orthology.
Class: Metabolism > Carbohydrate metabolism

## UDP-GlcA/GalA biosynthesis, UDP-Glc => UDP-GlcA => UDP-GalA (module M00999, complete in this genome)
(1) UDP-glucose => UDP-glucuronate. UDP-glucose + H2O + 2 NAD+ <=> UDP-glucuronate + 2 NADH + 2 H+ (R00286, EC 1.1.1.22). Catalysed by UDPglucose 6-dehydrogenase: CBU_0680, ugd (CBU_0846).
(2) UDP-glucuronate <=> UDP-D-galacturonate (R01385, EC 5.1.3.6). Catalysed by UDP-glucuronate 4-epimerase: CBU_0844.

## Modules complete in this genome
- UDP-GlcA/GalA biosynthesis, UDP-Glc => UDP-GlcA => UDP-GalA (M00999)
